One subsystem of Pseudomonas_E_iridis_S37_bc32_testmultiplegenomes (TheMEMOLab/SalmonMicrobialGenomeAtlas_SMGA), a genome-scale metabolic model of an organism or community that the file does not name: 7 reactions and 13 genes.

1. Acetoacetyl Coenzyme A:Acetate Coa-Transferase, EC 6.2.1.16
   Acetoacetate + ATP + CoA => Acetoacetyl-CoA + AMP + Diphosphate  (cytosol)
   Genes: (Pseudomonas_E_iridis_S37_bc32__testmultiplegenomes.RAST.CDS.1344 and (Pseudomonas_E_iridis_S37_bc32__testmultiplegenomes.RAST.CDS.1554 or Pseudomonas_E_iridis_S37_bc32__testmultiplegenomes.RAST.CDS.607 or Pseudomonas_E_iridis_S37_bc32__testmultiplegenomes.RAST.CDS.2048 or Pseudomonas_E_iridis_S37_bc32__testmultiplegenomes.RAST.CDS.764 or Pseudomonas_E_iridis_S37_bc32__testmultiplegenomes.RAST.CDS.606)) or Pseudomonas_E_iridis_S37_bc32__testmultiplegenomes.RAST.CDS.1817

2. Acylyl-CoA reductase
   H+ + NADPH + acryloyl-CoA(4-) <=> NADP+ + Propanoyl-CoA  (cytosol)
   Genes: Pseudomonas_E_iridis_S37_bc32__testmultiplegenomes.RAST.CDS.1851

3. 2-Methylcitrate Synthase, EC 2.3.3.5
   H2O + Oxaloacetate + Propanoyl-CoA => 2-methylcitrate(3-) + CoA + H+  (cytosol)
   Genes: Pseudomonas_E_iridis_S37_bc32__testmultiplegenomes.RAST.CDS.3124

4. 2-methylcitrate dehydratase, EC 4.2.1.79
   2-methylcitrate(3-) => (Z)-but-2-ene-1,2,3-tricarboxylate + H2O  (cytosol)
   Genes: Pseudomonas_E_iridis_S37_bc32__testmultiplegenomes.RAST.CDS.3120

5. 2-Methylisocitrate Dehydratase, EC 4.2.1.99
   (Z)-but-2-ene-1,2,3-tricarboxylate + H2O <=> (2S,3R)-3-hydroxybutane-1,2,3-tricarboxylate  (cytosol)
   Genes: Pseudomonas_E_iridis_S37_bc32__testmultiplegenomes.RAST.CDS.1521

6. methylisocitrate lyase, EC 4.1.3.30
   (2S,3R)-3-hydroxybutane-1,2,3-tricarboxylate <=> Pyruvate + Succinate  (cytosol)
   Genes: Pseudomonas_E_iridis_S37_bc32__testmultiplegenomes.RAST.CDS.3125

7. Phosphate acetyltransferase, EC 2.3.1.222, 2.3.1.8
   phosphate + Propanoyl-CoA => CoA + Propanoyl phosphate  (cytosol)
   Genes: Pseudomonas_E_iridis_S37_bc32__testmultiplegenomes.RAST.CDS.4042

Genes: Pseudomonas_E_iridis_S37_bc32__testmultiplegenomes.RAST.CDS.1344, Pseudomonas_E_iridis_S37_bc32__testmultiplegenomes.RAST.CDS.1554, Pseudomonas_E_iridis_S37_bc32__testmultiplegenomes.RAST.CDS.607, Pseudomonas_E_iridis_S37_bc32__testmultiplegenomes.RAST.CDS.2048, Pseudomonas_E_iridis_S37_bc32__testmultiplegenomes.RAST.CDS.764, Pseudomonas_E_iridis_S37_bc32__testmultiplegenomes.RAST.CDS.606, Pseudomonas_E_iridis_S37_bc32__testmultiplegenomes.RAST.CDS.1817, Pseudomonas_E_iridis_S37_bc32__testmultiplegenomes.RAST.CDS.1851, Pseudomonas_E_iridis_S37_bc32__testmultiplegenomes.RAST.CDS.3120, Pseudomonas_E_iridis_S37_bc32__testmultiplegenomes.RAST.CDS.3125, Pseudomonas_E_iridis_S37_bc32__testmultiplegenomes.RAST.CDS.3124, Pseudomonas_E_iridis_S37_bc32__testmultiplegenomes.RAST.CDS.1521, Pseudomonas_E_iridis_S37_bc32__testmultiplegenomes.RAST.CDS.4042

Subsystem: Propanoate metabolism